Lactobacillus plantarum WCFS1 (Tjmoutinho/Lactobacillus): Glycerolipid metabolism
Organism: Lactiplantibacillus plantarum WCFS1
3 reactions and 8 genes.
The model file names no subsystems; reactions are grouped by the subsystem or pathway that their identifiers have in BiGG, VMH, KEGG or MetaCyc, so a group may be only a fragment of its pathway.

1. ATP:glycerol 3-phosphotransferase, EC 2.7.1.30
   ATP + Glycerol <=> ADP + H+ + Glycerol-3-phosphate  (cytosol)
   Genes: 220668_._9_._peg_._314 or 220668_._9_._peg_._709

2. Glycerol:NAD+ oxidoreductase, EC 1.1.1.-, 1.1.1.1, 1.1.1.21
   NAD + Glycerol <=> NADH + H+ + D-Glyceraldehyde  (cytosol)
   Genes: 220668_._9_._peg_._1405 or 220668_._9_._peg_._2405 or 220668_._9_._peg_._2551 or 220668_._9_._peg_._279 or 220668_._9_._peg_._3060

3. D-Glyceraldehyde:NAD+ oxidoreductase, EC 1.2.1.3
   H2O + NAD + D-Glyceraldehyde => NADH + 2 H+ + Glycerate  (cytosol)
   Genes: 220668_._9_._peg_._38

Genes: 220668_._9_._peg_._314, 220668_._9_._peg_._709, 220668_._9_._peg_._1405, 220668_._9_._peg_._2405, 220668_._9_._peg_._2551, 220668_._9_._peg_._279, 220668_._9_._peg_._3060, 220668_._9_._peg_._38